Carbon metabolism - Caulifigura coniformis
KEGG pathway ccos01200
Organism: Caulifigura coniformis (Prokaryotes > Bacteria > Planctomycetota > Caulifigura)
The steps and any description are KEGG's general ones. This genome's genes are matched to them by orthology.
Only part of this genome's gene assignments is listed here.
Class: Pathway map

[Pentose phosphate pathway (Pentose phosphate cycle) (module M00004, complete in this genome)]
(1) beta-D-Glucose 6-phosphate => D-Glucono-1,5-lactone 6-phosphate. beta-D-Glucose 6-phosphate + NADP+ <=> D-Glucono-1,5-lactone 6-phosphate + NADPH + H+ (R02736, EC 1.1.1.363, 1.1.1.49). Catalysed by glucose-6-phosphate 1-dehydrogenase: zwf (Pan44_05160). Alternatively: beta-D-Glucose 6-phosphate + NAD+ <=> D-Glucono-1,5-lactone 6-phosphate + NADH + H+ (R10907, EC 1.1.1.363). Catalysed by glucose-6-phosphate 1-dehydrogenase: zwf.
(2) D-Glucono-1,5-lactone 6-phosphate => 6-Phospho-D-gluconate. D-Glucono-1,5-lactone 6-phosphate + H2O <=> 6-Phospho-D-gluconate (R02035, EC 3.1.1.31). Catalysed by 6-phosphogluconolactonase: pgl_1 (Pan44_07280), pgl_2 (Pan44_36760), pgl_3 (Pan44_52300).
(3) 6-Phospho-D-gluconate => D-Ribulose 5-phosphate. 6-Phospho-D-gluconate + NADP+ <=> D-Ribulose 5-phosphate + CO2 + NADPH + H+ (R01528, EC 1.1.1.44). Catalysed by 6-phosphogluconate dehydrogenase: gndA (Pan44_17190). Alternatively: 6-Phospho-D-gluconate + NAD+ <=> D-Ribulose 5-phosphate + CO2 + NADH + H+ (R10221, EC 1.1.1.343). Catalysed by 6-phosphogluconate dehydrogenase: gndA.
(4) D-Ribulose 5-phosphate <=> D-Xylulose 5-phosphate (R01529, EC 5.1.3.1). Catalysed by ribulose-phosphate 3-epimerase: rpe (Pan44_00850).
(5) From the product of step 3: D-Ribulose 5-phosphate <=> D-Ribose 5-phosphate. D-Ribose 5-phosphate <=> D-Ribulose 5-phosphate (R01056, EC 5.3.1.6). Catalysed by ribose 5-phosphate isomerase B: rpiB_1 (Pan44_14520), rpiB_2 (Pan44_40270).
(6) D-Ribose 5-phosphate + D-Xylulose 5-phosphate <=> Sedoheptulose 7-phosphate + D-Glyceraldehyde 3-phosphate. Sedoheptulose 7-phosphate + D-Glyceraldehyde 3-phosphate <=> D-Ribose 5-phosphate + D-Xylulose 5-phosphate (R01641, EC 2.2.1.1). Catalysed by transketolase: tkt (Pan44_08670), dxs_2 (Pan44_54160).
(7) Sedoheptulose 7-phosphate + D-Glyceraldehyde 3-phosphate <=> D-Erythrose 4-phosphate + D-Fructose 6-phosphate (R08575, EC 2.2.1.2). Catalysed by transaldolase: tal (Pan44_01850).
(8) D-Erythrose 4-phosphate + D-Xylulose 5-phosphate <=> D-Fructose 6-phosphate + D-Glyceraldehyde 3-phosphate. D-Fructose 6-phosphate + D-Glyceraldehyde 3-phosphate <=> D-Erythrose 4-phosphate + D-Xylulose 5-phosphate (R01067, EC 2.2.1.1). Catalysed by transketolase: tkt, dxs_2.
(9) D-Fructose 6-phosphate <=> alpha-D-Glucose 6-phosphate. alpha-D-Glucose 6-phosphate <=> D-Fructose 6-phosphate (R13199, EC 5.3.1.9). Catalysed by glucose-6-phosphate isomerase: pgiB (Pan44_40850).
(10) alpha-D-Glucose 6-phosphate <=> beta-D-Glucose 6-phosphate (R02739, EC 5.3.1.9). Catalysed by glucose-6-phosphate isomerase: pgiB.

[Glycolysis (Embden-Meyerhof pathway), glucose => pyruvate (module M00001, complete in this genome)]
(1) alpha-D-Glucose => alpha-D-Glucose 6-phosphate. ATP + alpha-D-Glucose <=> ADP + alpha-D-Glucose 6-phosphate (R01786, EC 2.7.1.2). Catalysed by glucokinase: glcK_1 (Pan44_06920), glcK_2 (Pan44_21850), glcK_3 (Pan44_29900).
(2) alpha-D-Glucose 6-phosphate <=> D-Fructose 6-phosphate. Reaction R13199 (pgiB), as in step 9 of module M00004.
(3) D-Fructose 6-phosphate => D-Fructose 1,6-bisphosphate. ATP + D-Fructose 6-phosphate <=> ADP + D-Fructose 1,6-bisphosphate (R00756, EC 2.7.1.11). Catalysed by ATP-dependent phosphofructokinase / diphosphate-dependent phosphofructokinase: pfp_1 (Pan44_22120), pfkA1 (Pan44_30670), pfp_2 (Pan44_38010).
(4) D-Fructose 1,6-bisphosphate <=> Glycerone phosphate + D-Glyceraldehyde 3-phosphate (R01068, EC 4.1.2.13). Catalysed by fructose-bisphosphate aldolase, class II: fda (Pan44_41370).
(5) Glycerone phosphate <=> D-Glyceraldehyde 3-phosphate. D-Glyceraldehyde 3-phosphate <=> Glycerone phosphate (R01015, EC 5.3.1.1). Catalysed by triosephosphate isomerase (TIM): Pan44_14320.
(6) D-Glyceraldehyde 3-phosphate <=> 3-Phospho-D-glyceroyl phosphate. D-Glyceraldehyde 3-phosphate + Orthophosphate + NAD+ <=> 3-Phospho-D-glyceroyl phosphate + NADH + H+ (R01061, EC 1.2.1.12). Catalysed by glyceraldehyde 3-phosphate dehydrogenase (phosphorylating): gapA (Pan44_44110).
(7) 3-Phospho-D-glyceroyl phosphate <=> 3-Phospho-D-glycerate. ATP + 3-Phospho-D-glycerate <=> ADP + 3-Phospho-D-glyceroyl phosphate (R01512, EC 2.7.2.3). Catalysed by phosphoglycerate kinase: pgk (Pan44_12600).
(8) 3-Phospho-D-glycerate <=> 2-Phospho-D-glycerate. 2-Phospho-D-glycerate <=> 3-Phospho-D-glycerate (R01518, EC 5.4.2.12). Catalysed by 2,3-bisphosphoglycerate-independent phosphoglycerate mutase: Pan44_36360.
(9) 2-Phospho-D-glycerate <=> Phosphoenolpyruvate. 2-Phospho-D-glycerate <=> Phosphoenolpyruvate + H2O (R00658, EC 4.2.1.11). Catalysed by enolase 1/2/3: eno (Pan44_54950).
(10) Phosphoenolpyruvate => Pyruvate. ATP + Pyruvate <=> ADP + Phosphoenolpyruvate (R00200, EC 2.7.1.40). Catalysed by pyruvate kinase: pyk (Pan44_29620).

[Citrate cycle, second carbon oxidation, 2-oxoglutarate => oxaloacetate (module M00011, complete in this genome)]
(1) 2-Oxoglutarate + Enzyme N6-(lipoyl)lysine => [Dihydrolipoyllysine-residue succinyltransferase] S-succinyldihydrolipoyllysine. 2-Oxoglutarate + Thiamin diphosphate <=> 3-Carboxy-1-hydroxypropyl-ThPP + CO2 (R00621, EC 1.2.4.2). Catalysed by 2-oxoglutarate dehydrogenase E1 component: sucA (Pan44_01300). Then: 3-Carboxy-1-hydroxypropyl-ThPP + Enzyme N6-(lipoyl)lysine <=> [Dihydrolipoyllysine-residue succinyltransferase] S-succinyldihydrolipoyllysine + Thiamin diphosphate (R03316, EC 1.2.4.2). Catalysed by 2-oxoglutarate dehydrogenase E1 component: sucA. Alternatively: 2-Oxoglutarate + Enzyme N6-(lipoyl)lysine <=> [Dihydrolipoyllysine-residue succinyltransferase] S-succinyldihydrolipoyllysine + CO2 (R01700, EC 1.2.4.2). Catalysed by 2-oxoglutarate dehydrogenase E1 component: sucA.
(2) [Dihydrolipoyllysine-residue succinyltransferase] S-succinyldihydrolipoyllysine => Succinyl-CoA + Enzyme N6-(dihydrolipoyl)lysine. Succinyl-CoA + Enzyme N6-(dihydrolipoyl)lysine <=> CoA + [Dihydrolipoyllysine-residue succinyltransferase] S-succinyldihydrolipoyllysine (R02570, EC 2.3.1.61). Catalysed by 2-oxoglutarate dehydrogenase E2 component (dihydrolipoamide succinyltransferase): sucB (Pan44_23520).
(3) Enzyme N6-(dihydrolipoyl)lysine => Enzyme N6-(lipoyl)lysine. Enzyme N6-(dihydrolipoyl)lysine + NAD+ <=> Enzyme N6-(lipoyl)lysine + NADH + H+ (R07618, EC 1.8.1.4). Catalysed by dihydrolipoyl dehydrogenase: lpdA (Pan44_08340), lpd3 (Pan44_32400).
- Alternative to steps 1-2: 2-Oxoglutarate <=> Succinyl-CoA. 2 Reduced ferredoxin + Succinyl-CoA + CO2 + 2 H+ <=> 2 Oxidized ferredoxin + 2-Oxoglutarate + CoA (R01197, EC 1.2.7.11, 1.2.7.3). Catalysed by 2-oxoglutarate/2-oxoacid ferredoxin oxidoreductase subunit alpha: korA (Pan44_05020); 2-oxoglutarate/2-oxoacid ferredoxin oxidoreductase subunit beta: korB (Pan44_05010).
(4) Succinyl-CoA <=> Succinate. ATP + Succinate + CoA <=> ADP + Orthophosphate + Succinyl-CoA (R00405, EC 6.2.1.5). Catalysed by succinyl-CoA synthetase alpha subunit: sucD_1 (Pan44_03920); succinyl-CoA synthetase beta subunit: sucC (Pan44_15160).
(5) Succinate <=> Fumarate. Quinone + Succinate <=> Hydroquinone + Fumarate (R02164, EC 1.3.5.1). Catalysed by succinate dehydrogenase flavoprotein subunit: frdA (Pan44_04030); succinate dehydrogenase iron-sulfur subunit: frdB (Pan44_05590).
(6) Fumarate <=> (S)-Malate. (S)-Malate <=> Fumarate + H2O (R01082, EC 4.2.1.2). Catalysed by fumarate hydratase, class II: fumC (Pan44_24160).
(7) (S)-Malate <=> Oxaloacetate. (S)-Malate + NAD+ <=> Oxaloacetate + NADH + H+ (R00342, EC 1.1.1.37). Catalysed by malate dehydrogenase: mdh_2 (Pan44_36120).

[Glycine cleavage system (module M00621, complete in this genome)]
(1) Glycine + Lipoylprotein <=> [Protein]-S8-aminomethyldihydrolipoyllysine + CO2 (R03425, EC 1.4.4.2). Catalysed by glycine cleavage system P protein (glycine dehydrogenase) subunit 1: gcvPA (Pan44_18720); glycine cleavage system P protein (glycine dehydrogenase) subunit 2: gcvPB (Pan44_31990).
(2) [Protein]-S8-aminomethyldihydrolipoyllysine + Tetrahydrofolate <=> Dihydrolipoylprotein + 5,10-Methylenetetrahydrofolate + Ammonia (R04125, EC 2.1.2.10). Catalysed by glycine cleavage system T protein (aminomethyltransferase): gcvT (Pan44_47030).
(3) Dihydrolipoylprotein => Lipoylprotein. Dihydrolipoylprotein + NAD+ <=> Lipoylprotein + NADH + H+ (R03815, EC 1.8.1.4). Catalysed by dihydrolipoyl dehydrogenase: lpdA, lpd3.
(4) From the substrate of step 2: Glycine + Tetrahydrofolate => Ammonia + 5,10-Methylenetetrahydrofolate. Glycine + Tetrahydrofolate + NAD+ <=> 5,10-Methylenetetrahydrofolate + Ammonia + CO2 + NADH + H+ (R01221, EC 1.4.1.27). Catalysed by glycine cleavage system P protein (glycine dehydrogenase) subunit 1: gcvPA; glycine cleavage system P protein (glycine dehydrogenase) subunit 2: gcvPB; dihydrolipoyl dehydrogenase: lpdA, lpd3; glycine cleavage system T protein (aminomethyltransferase): gcvT; glycine cleavage system H protein: gcvH_1 (Pan44_18710), gcvH_2 (Pan44_41250).

[Citrate cycle, first carbon oxidation, oxaloacetate => 2-oxoglutarate (module M00010, complete in this genome)]
(1) Oxaloacetate + Acetyl-CoA <=> Citrate. Citrate + CoA <=> Acetyl-CoA + H2O + Oxaloacetate (R00351, EC 2.3.3.1). Catalysed by citrate synthase: citZ (Pan44_08600), aarA (Pan44_49940).
(2) Citrate => Isocitrate. Citrate <=> cis-Aconitate + H2O (R01325, EC 4.2.1.3). Catalysed by aconitate hydratase A / 2-methylisocitrate dehydratase: acn (Pan44_34200). Then: Isocitrate <=> cis-Aconitate + H2O (R01900, EC 4.2.1.3). Catalysed by aconitate hydratase A / 2-methylisocitrate dehydratase: acn. Alternatively: Citrate <=> Isocitrate (R01324, EC 4.2.1.3). Catalysed by aconitate hydratase A / 2-methylisocitrate dehydratase: acn.
(3) Isocitrate <=> 2-Oxoglutarate. Isocitrate + NAD+ <=> 2-Oxoglutarate + CO2 + NADH + H+ (R00709, EC 1.1.1.41). Catalysed by isocitrate dehydrogenase (NAD+): icd (Pan44_03820), hicd (Pan44_39310).

[Cysteine biosynthesis, serine => cysteine (module M00021, complete in this genome)]
(1) L-Serine => O-Acetyl-L-serine. L-Serine + Acetyl-CoA <=> O-Acetyl-L-serine + CoA (R00586, EC 2.3.1.30). Catalysed by serine O-acetyltransferase: cysE_1 (Pan44_41500), cysE_2 (Pan44_45830).
(2) O-Acetyl-L-serine + Hydrogen sulfide => L-Cysteine. O-Acetyl-L-serine + Hydrogen sulfide <=> L-Cysteine + Acetate (R00897, EC 2.5.1.47). Catalysed by cysteine synthase: cysK1 (Pan44_35230).

[Phosphate acetyltransferase-acetate kinase pathway, acetyl-CoA => acetate (module M00579, complete in this genome)]
(1) Acetyl-CoA <=> Acetyl phosphate. Acetyl-CoA + Orthophosphate <=> CoA + Acetyl phosphate (R00230, EC 2.3.1.8). Catalysed by putative phosphotransacetylase: pduL (Pan44_35940).
(2) Acetyl phosphate <=> Acetate. ATP + Acetate <=> ADP + Acetyl phosphate (R00315, EC 2.7.2.1). Catalysed by acetate kinase: ackA_1 (Pan44_05050), ackA_2 (Pan44_51200).

[Reductive citrate cycle (Arnon-Buchanan cycle) (module M00173, partly present)]
(1) Acetyl-CoA <=> Pyruvate. 2 Reduced ferredoxin + Acetyl-CoA + CO2 + 2 H+ <=> 2 Oxidized ferredoxin + Pyruvate + CoA (R01196, EC 1.2.7.11). Catalysed by 2-oxoglutarate/2-oxoacid ferredoxin oxidoreductase subunit alpha: korA; 2-oxoglutarate/2-oxoacid ferredoxin oxidoreductase subunit beta: korB.
(2) Pyruvate => Phosphoenolpyruvate. ATP + Pyruvate + Orthophosphate <=> AMP + Phosphoenolpyruvate + Diphosphate (R00206, EC 2.7.9.1). Catalysed by pyruvate, orthophosphate dikinase: ppdK (Pan44_47330).
(3) Phosphoenolpyruvate => Oxaloacetate. Reaction R00345.
- Alternative to steps 2-3: Pyruvate => Oxaloacetate. ATP + Pyruvate + HCO3- <=> ADP + Orthophosphate + Oxaloacetate (R00344, EC 6.4.1.1). Catalysed by pyruvate carboxylase: cfiB (Pan44_37800).
(4) Oxaloacetate <=> (S)-Malate. Reaction R00342 (mdh_2), as in step 7 of module M00011.
(5) (S)-Malate <=> Fumarate. Reaction R01082 (fumC), as in step 6 of module M00011.
(6) Fumarate <=> Succinate. Reaction R02164 (frdA, frdB), as in step 5 of module M00011.
(7) Succinate <=> Succinyl-CoA. Reaction R00405 (sucD_1, sucC), as in step 4 of module M00011.
(8) Succinyl-CoA <=> 2-Oxoglutarate. Reaction R01197 (korA, korB), as in the alternative to steps 1-2 of module M00011.
(9) 2-Oxoglutarate <=> Isocitrate. Reaction R00267.
(10) Isocitrate => cis-Aconitate. Reaction R01900 (acn), as in step 2 of module M00010.
(11) cis-Aconitate => Citrate. Reaction R01325 (acn), as in step 2 of module M00010.
(12) Citrate => (3S)-Citryl-CoA. Reaction R01322.
(13) (3S)-Citryl-CoA => Oxaloacetate + Acetyl-CoA. Reaction R00354.

[Formaldehyde assimilation, serine pathway (module M00346, partly present)]
(1) Glycine => L-Serine. 5,10-Methylenetetrahydrofolate + Glycine + H2O <=> Tetrahydrofolate + L-Serine (R00945, EC 2.1.2.1). Catalysed by glycine hydroxymethyltransferase: glyA (Pan44_00480).
(2) L-Serine => Hydroxypyruvate. L-Serine + Glyoxylate <=> Hydroxypyruvate + Glycine (R00588, EC 2.6.1.45). Catalysed by alanine-glyoxylate transaminase / serine-glyoxylate transaminase / serine-pyruvate transaminase: pucG (Pan44_29670).
(3) Hydroxypyruvate => D-Glycerate. Reaction R01388.
(4) D-Glycerate => 2-Phospho-D-glycerate. D-Glycerate + ATP <=> 2-Phospho-D-glycerate + ADP (R08572, EC 2.7.1.165). Catalysed by glycerate 2-kinase: ttuD (Pan44_05350).
(5) 2-Phospho-D-glycerate <=> Phosphoenolpyruvate. Reaction R00658 (eno), as in step 9 of module M00001.
(6) Phosphoenolpyruvate => Oxaloacetate. Reaction R00345.
(7) Oxaloacetate <=> (S)-Malate. Reaction R00342 (mdh_2), as in step 7 of module M00011.
(8) (S)-Malate => L-Malyl-CoA. Reaction R01256.
(9) L-Malyl-CoA <=> Glyoxylate. Reaction R00473.
(10) Glyoxylate => Glycine. Reaction R00588 (pucG), as in step 2 of module M00346.

[Serine biosynthesis, glycerate-3P => serine (module M00020, partly present)]
(1) 3-Phospho-D-glycerate => 3-Phosphonooxypyruvate. 3-Phospho-D-glycerate + NAD+ <=> 3-Phosphonooxypyruvate + NADH + H+ (R01513, EC 1.1.1.95). Catalysed by D-3-phosphoglycerate dehydrogenase / 2-oxoglutarate reductase: hprA_2 (Pan44_33790), serA_2 (Pan44_42100).
(2) 3-Phosphonooxypyruvate => O-Phospho-L-serine. O-Phospho-L-serine + 2-Oxoglutarate <=> 3-Phosphonooxypyruvate + L-Glutamate (R04173, EC 2.6.1.52). Catalysed by phosphoserine aminotransferase: serC (Pan44_25320).
(3) O-Phospho-L-serine => L-Serine. Reaction R00582.

[Further reactions]
- Acetyl-CoA => Malonyl-CoA. ATP + Acetyl-CoA + HCO3- <=> ADP + Orthophosphate + Malonyl-CoA (R00742, EC 6.4.1.2). Catalysed by acetyl-CoA carboxylase, biotin carboxylase subunit: accC (Pan44_12760); acetyl-CoA carboxylase carboxyl transferase subunit alpha: accA (Pan44_33320); acetyl-CoA carboxylase carboxyl transferase subunit beta: accD (Pan44_00870); acetyl-CoA carboxylase biotin carboxyl carrier protein: accB (Pan44_24750).
- D-Erythrose 4-phosphate + Glycerone phosphate => Sedoheptulose 1,7-bisphosphate. Sedoheptulose 1,7-bisphosphate <=> Glycerone phosphate + D-Erythrose 4-phosphate (R01829, EC 4.1.2.13). Catalysed by fructose-bisphosphate aldolase, class II: fda.
- Glyoxylate + L-Glutamate => 2-Oxoglutarate + Glycine. Glycine + 2-Oxoglutarate <=> Glyoxylate + L-Glutamate (R00372, EC 2.6.1.44). Catalysed by alanine-glyoxylate transaminase / serine-glyoxylate transaminase / serine-pyruvate transaminase: pucG.
- Glyoxylate => Glycine. L-Alanine + Glyoxylate <=> Pyruvate + Glycine (R00369, EC 2.6.1.44). Catalysed by alanine-glyoxylate transaminase / serine-glyoxylate transaminase / serine-pyruvate transaminase: pucG.
- CO2 <=> Formylmethanofuran. Formylmethanofuran + 2 Oxidized ferredoxin + H2O <=> Methanofuran + 2 Reduced ferredoxin + CO2 + 2 H+ (R03015, EC 1.2.7.12). Catalysed by formylmethanofuran dehydrogenase subunit A: fhcA (Pan44_06140); formylmethanofuran dehydrogenase subunit C: fhcC (Pan44_30320).
- Formylmethanofuran => 5-Formyl-5,6,7,8-tetrahydromethanopterin. Formylmethanofuran + 5,6,7,8-Tetrahydromethanopterin <=> Methanofuran + 5-Formyl-5,6,7,8-tetrahydromethanopterin (R03390, EC 2.3.1.101). Catalysed by formylmethanofuran--tetrahydromethanopterin N-formyltransferase: fhcD_1 (Pan44_18510), fhcD_2 (Pan44_22860).
- 5-Formyl-5,6,7,8-tetrahydromethanopterin <=> 5,10-Methenyltetrahydromethanopterin. 5,10-Methenyltetrahydromethanopterin + H2O <=> 5-Formyl-5,6,7,8-tetrahydromethanopterin + H+ (R03464, EC 3.5.4.27). Catalysed by methenyltetrahydromethanopterin cyclohydrolase: mch (Pan44_15750).
- Acetate => Acetyl-CoA. ATP + Acetate + CoA <=> AMP + Diphosphate + Acetyl-CoA (R00235, EC 6.2.1.1). Catalysed by acetyl-CoA synthetase: acsA (Pan44_49020).
- 10-Formyltetrahydrofolate => 5,10-Methenyltetrahydrofolate. 5,10-Methenyltetrahydrofolate + H2O <=> 10-Formyltetrahydrofolate + H+ (R01655, EC 3.5.4.9). Catalysed by methylenetetrahydrofolate dehydrogenase (NADP+) / methenyltetrahydrofolate cyclohydrolase: folD (Pan44_44640).
- 5,10-Methenyltetrahydrofolate => 5,10-Methylenetetrahydrofolate. 5,10-Methylenetetrahydrofolate + NADP+ <=> 5,10-Methenyltetrahydrofolate + NADPH (R01220, EC 1.5.1.5). Catalysed by methylenetetrahydrofolate dehydrogenase (NADP+) / methenyltetrahydrofolate cyclohydrolase: folD.
- 5,10-Methylenetetrahydrofolate => 5-Methyltetrahydrofolate. 5-Methyltetrahydrofolate + NAD+ <=> 5,10-Methylenetetrahydrofolate + NADH + H+ (R07168, EC 1.5.1.54). Catalysed by methylenetetrahydrofolate reductase (NADH): metF_1 (Pan44_34990), metF_2 (Pan44_38310).
- 2-Dehydro-3-deoxy-6-phospho-D-gluconate <=> D-Glyceraldehyde 3-phosphate + Pyruvate (R05605, EC 4.1.2.14). Catalysed by 2-dehydro-3-deoxyphosphogluconate aldolase / (4S)-4-hydroxy-2-oxoglutarate aldolase: kdgA (Pan44_53920).
- Oxaloacetate => Phosphoenolpyruvate. ATP + Oxaloacetate <=> ADP + Phosphoenolpyruvate + CO2 (R00341, EC 4.1.1.49). Catalysed by phosphoenolpyruvate carboxykinase (ATP): pckA (Pan44_29950).
- D-Ribose 5-phosphate <=> 5-Phospho-alpha-D-ribose 1-diphosphate. ATP + D-Ribose 5-phosphate <=> AMP + 5-Phospho-alpha-D-ribose 1-diphosphate (R01049, EC 2.7.6.1). Catalysed by ribose-phosphate pyrophosphokinase: prs_1 (Pan44_13190), prs_2 (Pan44_47970).
- 2-Oxoglutarate <=> L-Glutamate. L-Glutamate + NADP+ + H2O <=> 2-Oxoglutarate + Ammonia + NADPH + H+ (R00248, EC 1.4.1.3). Catalysed by glutamate dehydrogenase (NAD(P)+): gdhA_1 (Pan44_20280).
- (Z)-But-2-ene-1,2,3-tricarboxylate <=> (2S,3R)-3-Hydroxybutane-1,2,3-tricarboxylate. (2S,3R)-3-Hydroxybutane-1,2,3-tricarboxylate <=> (Z)-But-2-ene-1,2,3-tricarboxylate + H2O (R04425, EC 4.2.1.99). Catalysed by aconitate hydratase A / 2-methylisocitrate dehydratase: acn.
- Pyruvate => Acetyl-CoA. Pyruvate + CoA + NAD+ <=> Acetyl-CoA + CO2 + NADH + H+ (R00209, EC 1.2.1.104). Catalysed by pyruvate dehydrogenase E1 component: aceE (Pan44_33180); dihydrolipoyl dehydrogenase: lpdA, lpd3; pyruvate dehydrogenase E2 component (dihydrolipoyllysine-residue acetyltransferase): aceF (Pan44_34900).
- 2-Oxoglutarate => Succinyl-CoA. 2-Oxoglutarate + CoA + NAD+ <=> Succinyl-CoA + CO2 + NADH + H+ (R08549, EC 1.2.1.105). Catalysed by 2-oxoglutarate dehydrogenase E1 component: sucA; dihydrolipoyl dehydrogenase: lpdA, lpd3; 2-oxoglutarate dehydrogenase E2 component (dihydrolipoamide succinyltransferase): sucB.
- alpha-D-Glucose 6-phosphate <=> beta-D-Fructose 6-phosphate (R02740, EC 5.3.1.9). Catalysed by glucose-6-phosphate isomerase: pgiB.
- L-Serine => Ammonia + Pyruvate. L-Serine <=> Pyruvate + Ammonia (R00220, EC 4.3.1.19). Catalysed by threonine dehydratase: tdcB (Pan44_03220), ilvA (Pan44_24920).
- Formylmethanofuran => Formate. Formylmethanofuran + H2O <=> Formate + Methanofuran (R08060, EC 1.2.7.12). Catalysed by formylmethanofuran dehydrogenase subunit A: fhcA; formylmethanofuran dehydrogenase subunit C: fhcC.
- Formaldehyde => 5,10-Methylenetetrahydromethanopterin. 5,6,7,8-Tetrahydromethanopterin + Formaldehyde <=> 5,10-Methylenetetrahydromethanopterin + H2O (R08058, EC 4.2.1.147). Catalysed by 5,6,7,8-tetrahydromethanopterin hydro-lyase: fae_1 (Pan44_07210), fae_2 (Pan44_18290).
- Links beta-D-Glucose and D-Glucono-1,5-lactone. beta-D-Glucose + NAD+ <=> D-Glucono-1,5-lactone + NADH + H+ (R01520, EC 1.1.1.47). Catalysed by glucose 1-dehydrogenase: gdhI (Pan44_33940).
- D-Glucono-1,5-lactone => D-Gluconic acid. D-Glucono-1,5-lactone + H2O <=> D-Gluconic acid (R01519, EC 3.1.1.17). Catalysed by gluconolactonase: gnl_2 (Pan44_30020), gnl_4 (Pan44_50000).
- Links beta-D-Glucose and D-Glucono-1,5-lactone. beta-D-Glucose + NADP+ <=> D-Glucono-1,5-lactone + NADPH + H+ (R01521, EC 1.1.1.47). Catalysed by glucose 1-dehydrogenase: gdhI.

[Other genes on the map]
- Pan44_00290: Alcohol dehydrogenase [K22969; EC 1.1.1.47]

[Modules complete in this genome]
- Cysteine biosynthesis, serine => cysteine (M00021)
- Citrate cycle, first carbon oxidation, oxaloacetate => 2-oxoglutarate (M00010)
- Citrate cycle, second carbon oxidation, 2-oxoglutarate => oxaloacetate (M00011)
- Glycolysis, core module involving three-carbon compounds (M00002)
- Pentose phosphate pathway (Pentose phosphate cycle) (M00004)
- PRPP biosynthesis, ribose-5P => PRPP (M00005)
- Pentose phosphate pathway, oxidative phase, glucose-6P => ribulose-5P (M00006)
- Glycolysis (Embden-Meyerhof pathway), glucose => pyruvate (M00001)
- Pentose phosphate pathway, non-oxidative phase, fructose-6P => ribose-5P (M00007)
- Glycine cleavage system (M00621)
- Phosphate acetyltransferase-acetate kinase pathway, acetyl-CoA => acetate (M00579)
- Pyruvate oxidation, pyruvate => acetyl-CoA (M00307)
